Skeletal Muscle ['T3(81385)'] (ACabbia/tissueModels-distance): Alanine and Aspartate Metabolism
Organism: an organism or community that the file does not name
9 reactions and 11 genes.
The model file names no subsystems; reactions are grouped by the subsystem or pathway that their identifiers have in BiGG, VMH, KEGG or MetaCyc, so a group may be only a fragment of its pathway.

1. alanine-glyoxylate transaminase (irreversible), mitochondrial (AGTim), EC 2.6.1.44
   L-alanine + glyoxylate → glycine + pyruvate  (mitochondrion)
   Genes: HGNC:14404 or HGNC:14412

2. alanine-glyoxylate transaminase (irreversible), (peroxisomal) (AGTix), EC 2.6.1.44
   L-alanine + glyoxylate → glycine + pyruvate  (peroxisome)
   Genes: HGNC:341

3. L-asparaginase (mitochondrial) (ASNNm), EC 3.5.1.1, 3.5.1.38, 3.5.5.4
   L-asparagine + H2O → L-aspartate(1-) + ammonium  (mitochondrion)
   Genes: HGNC:16448

4. aspartate N-acetyltransferase, mitochondrial (ASPNATm), EC 2.3.1.17
   acetyl-CoA(4-) + L-aspartate(1-) → N-acetyl-L-aspartate(2-) + coenzyme A(4-) + H+  (mitochondrion)

5. aspartate transaminase (ASPTAm), EC 2.6.1.1
   2-oxoglutarate(2-) + L-aspartate(1-) ⇌ L-glutamate(1-) + oxaloacetate(2-)  (mitochondrion)
   Genes: HGNC:4433

6. N-Acetyl-L-aspartate amidohydrolase (NACASPAH), EC 3.5.1.14, 3.5.1.15
   N-acetyl-L-aspartate(2-) + H2O → acetate + L-aspartate(1-)  (cytoplasm)
   Genes: HGNC:24104 or HGNC:756

7. aspartate transaminase (ASPTA), EC 2.6.1.1
   2-oxoglutarate(2-) + L-aspartate(1-) ⇌ L-glutamate(1-) + oxaloacetate(2-)  (cytoplasm)
   Genes: HGNC:4432

8. L-alanine transaminase (ALATA_L), EC 2.6.1.2
   2-oxoglutarate(2-) + L-alanine ⇌ L-glutamate(1-) + pyruvate  (cytoplasm)
   Genes: HGNC:18062 or HGNC:4552

9. 2-Oxoglutaramate amidohydrolase Glutamate metabolism EC:3.5.1.3 (r0085), EC 3.5.1.111
   2-oxoglutaramate + H2O → 2-oxoglutarate(2-) + ammonium  (cytoplasm)
   Genes: HGNC:29878

Genes: HGNC:14404, HGNC:14412, HGNC:341, HGNC:18062, HGNC:4552, HGNC:16448, HGNC:4432, HGNC:4433, HGNC:24104, HGNC:756, HGNC:29878